protocatechuate degradation I (meta-cleavage pathway) in an organism or community that the file does not name
Subsystem of GCA_002959915.1 (dienerlab/2026_strain_course), a genome-scale metabolic model of an organism or community that the file does not name. It holds 5 reactions and 5 genes.

1. oxaloacetate carboxy-lyase (pyruvate-forming), EC 4.1.1.112
   H+ + Oxaloacetate -> CO2 + Pyruvate  (cytosol)
   Genes: PPDE01000001_1_144 or PPDE01000004_1_26 or PPDE01000008_1_142 or PPDE01000008_1_657
   KEGG R00217; MetaNetX MNXR102097

2. D-4-Hydroxy-2-oxoglutarate glyoxylate-lyase, EC 4.1.1.112
   (2R)-2-hydroxy-4-oxopentanedioate <-> Pyruvate + Glyoxalate  (cytosol)
   Genes: PPDE01000001_1_144 or PPDE01000008_1_142 or PPDE01000008_1_657

3. 2-Hydroxyethylenedicarboxylate carboxy-lyase (pyruvate-forming), EC 4.1.1.112
   H+ + enol-Oxaloacetate -> CO2 + Pyruvate  (cytosol)
   Genes: PPDE01000001_1_144 or PPDE01000008_1_142 or PPDE01000008_1_657
   KEGG R00217; MetaNetX MNXR102097

4. methyloxaloacetate carboxy-lyase (2-oxobutanoate-forming), EC 4.1.1.112
   H+ + Methyloxaloacetate -> CO2 + 2-Oxobutyrate  (cytosol)
   Genes: PPDE01000001_1_144 or PPDE01000008_1_142 or PPDE01000008_1_657
   KEGG R00995; MetaNetX MNXR106780

5. 5-carboxymethyl-2-hydroxymuconic-semialdehyde:NAD+ oxidoreductase, EC 1.2.1.60
   H2O + NAD + 5-Carboxymethyl-2-hydroxymuconic semialdehyde <-> 2 H+ + NADH + 5-Carboxymethyl-2-hydroxymuconate  (cytosol)
   Genes: PPDE01000006_1_64
   KEGG R04418; MetaNetX MNXR94997

Genes: PPDE01000001_1_144, PPDE01000004_1_26, PPDE01000008_1_142, PPDE01000008_1_657, PPDE01000006_1_64